AGORA2 Salmonella enterica subsp enterica serovar Enteritidis str 629163: Transport, periplasmatic (part 1 of 2)
Organism: Salmonella enterica subsp enterica serovar Enteritidis str 629163
417 reactions.

1. (S)-propane-1,2-diol diffusion extracellular to periplasm (12PPD_Stex)
   (S)-propane-1,2-diol [extracellular space] <=> (S)-propane-1,2-diol [periplasm]

2. S-Propane-1,2-diol facilitated transport, periplasmatic (12PPDtpp)
   (S)-propane-1,2-diol [periplasm] <=> (S)-propane-1,2-diol [cytosol]

3. 1,5-Diaminopentane diffusion extracellular to periplasm (15DAPtex)
   1,5-Diaminopentane [extracellular space] <=> 1,5-Diaminopentane [periplasm]

4. Lysine/Cadaverine antiporter, periplasmatic (CADVtpp)
   1,5-Diaminopentane [cytosol] + H+ [periplasm] + L-lysine [periplasm] <=> 1,5-Diaminopentane [periplasm] + H+ [cytosol] + L-lysine [cytosol]

5. L-lysine reversible transport via proton symport, periplasmatic (LYSt2rpp)
   H+ [periplasm] + L-lysine [periplasm] <=> H+ [cytosol] + L-lysine [cytosol]

6. L-lysine transport out via proton antiport (cytoplasm to extracellular), periplasmatic (LYSt3pp)
   H+ [periplasm] + L-lysine [cytosol] => H+ [cytosol] + L-lysine [periplasm]

7. L-lysine diffusion extracellular to periplasm (LYS_Ltex)
   L-lysine [extracellular space] <=> L-lysine [periplasm]

8. 1,5-Diaminopentane (cadaverine) export, periplasmatic (15DAPtpp)
   1,5-Diaminopentane [cytosol] => 1,5-Diaminopentane [periplasm]

9. 2-Dehydro-3-deoxy-D-gluconate diffusion extracellular to periplasm (2DDGLCNtex)
   2-Dehydro-3-deoxy-D-gluconate [extracellular space] <=> 2-Dehydro-3-deoxy-D-gluconate [periplasm]

10. 2-dehydro-3-deoxy-D-gluconate transport via proton symport, reversible, periplasmatic (DDGLCNt2rpp)
   2-Dehydro-3-deoxy-D-gluconate [periplasm] + H+ [periplasm] <=> 2-Dehydro-3-deoxy-D-gluconate [cytosol] + H+ [cytosol]

11. 2-Demethylmenaquinone 8 diffusion extracellular to periplasm (2DMMQ8tex)
   2-Demethylmenaquinone 8 [extracellular space] <=> 2-Demethylmenaquinone 8 [periplasm]

12. 2-Demethylmenaquinone 8 uptake via ABC transporter, periplasmatic (2DMMQ8abcpp)
   2-Demethylmenaquinone 8 [periplasm] + ATP [cytosol] + H2O [cytosol] => 2-Demethylmenaquinone 8 [cytosol] + ADP [cytosol] + H+ [cytosol] + phosphate [cytosol]

13. (3,4-dihydroxyphenyl)acetate diffusion extracellular to periplasm (34DHPHAtex)
   (3,4-dihydroxyphenyl)acetate [extracellular space] <=> (3,4-dihydroxyphenyl)acetate [periplasm]

14. (3,4-dihydroxyphenyl)acetate transport in via proton symport reversible, periplasmatic (34DHPHAt2rpp)
   (3,4-dihydroxyphenyl)acetate [periplasm] + H+ [periplasm] <=> (3,4-dihydroxyphenyl)acetate [cytosol] + H+ [cytosol]

15. L-dopa diffusion extracellular to periplasm (34DHPHEtex)
   L-dopa [extracellular space] <=> L-dopa [periplasm]

16. L-Dopa/Dopamine antiport, periplasmatic (DOPA34DHPHEtpp)
   L-dopa [periplasm] + Dopamine [cytosol] <=> L-dopa [cytosol] + Dopamine [periplasm]

17. Dopamine diffusion extracellular to periplasm (DOPAtex)
   Dopamine [extracellular space] <=> Dopamine [periplasm]

18. 3-Hydroxyphenylacetate diffusion extracellular to periplasm (3HPHACtex)
   3-Hydroxyphenylacetate [extracellular space] <=> 3-Hydroxyphenylacetate [periplasm]

19. 3-Hydroxyphenylacetate transport in via proton symport reversible, periplasmatic (33HPHACt2rpp)
   3-Hydroxyphenylacetate [periplasm] + H+ [periplasm] <=> 3-Hydroxyphenylacetate [cytosol] + H+ [cytosol]

20. 4-Aminobutanoate diffusion extracellular to periplasm (4ABUTtex)
   4-Aminobutanoate [extracellular space] <=> 4-Aminobutanoate [periplasm]

21. Transport of 4-Aminobutyrate  via Proton Symport, Reversible, periplasmatic (ABUTt2rpp)
   4-Aminobutanoate [periplasm] + H+ [periplasm] <=> 4-Aminobutanoate [cytosol] + H+ [cytosol]

22. (4-hydroxyphenyl)acetaldehyde diffusion extracellular to periplasm (4HOXPACDtex)
   (4-hydroxyphenyl)acetaldehyde [extracellular space] <=> (4-hydroxyphenyl)acetaldehyde [periplasm]

23. (4-hydroxyphenyl)acetaldehyde transport in via proton symport reversible, periplasmatic (4HOXPACDt2rpp)
   (4-hydroxyphenyl)acetaldehyde [periplasm] + H+ [periplasm] <=> (4-hydroxyphenyl)acetaldehyde [cytosol] + H+ [cytosol]

24. 5-aminosalicylic acid (Mesalamine) diffusion extracellular to periplasm (5ASAtex)
   5-Aminosalicylic Acid (Mesalamine) [extracellular space] <=> 5-Aminosalicylic Acid (Mesalamine) [periplasm]

25. 5-aminosalicylic acid permease, periplasmatic (5ASAppp)
   5-Aminosalicylic Acid (Mesalamine) [periplasm] <=> 5-Aminosalicylic Acid (Mesalamine) [cytosol]

26. 5-Fluorouracil diffusion extracellular to periplasm (5FURAtex)
   5-Fluorouracil [extracellular space] <=> 5-Fluorouracil [periplasm]

27. 5-Fluorouracil transport via Faciliated Diffusion, periplasmatic (5FURAtpp)
   5-Fluorouracil [periplasm] <=> 5-Fluorouracil [cytosol]

28. 7-Aminoclonazepam diffusion extracellular to periplasm (7A_CZPtex)
   7-Aminoclonazepam [extracellular space] <=> 7-Aminoclonazepam [periplasm]

29. N-Acetyl-5-Aminosalicylic Acid permease, periplasmatic (AC5ASAppp)
   N-Acetyl-5-Aminosalicylic Acid [cytosol] <=> N-Acetyl-5-Aminosalicylic Acid [periplasm]

30. N-Acetyl-5-Aminosalicylic Acid diffusion extracellular to periplasm (AC5ASAtex)
   N-Acetyl-5-Aminosalicylic Acid [extracellular space] <=> N-Acetyl-5-Aminosalicylic Acid [periplasm]

31. acetaldehyde diffusion extracellular to periplasm (ACALDtex)
   Acetaldehyde [extracellular space] <=> Acetaldehyde [periplasm]

32. Acetaldehyde Reversible Transport, periplasmatic (ACALDtpp)
   Acetaldehyde [periplasm] <=> Acetaldehyde [cytosol]

33. N-acetyl-D-glucosamine diffusion extracellular to periplasm (ACGAMtex)
   N-acetyl-D-glucosamine [extracellular space] <=> N-acetyl-D-glucosamine [periplasm]

34. N-acetylglucosamine transport via proton symport irreversible, periplasmatic (ACGAMt2pp)
   N-acetyl-D-glucosamine [periplasm] + H+ [periplasm] => N-acetyl-D-glucosamine [cytosol] + H+ [cytosol]

35. N-Acetyl-D-glucosamine transport via PEP:Pyr PTS, periplasmatic (ACGAptspp)
   N-acetyl-D-glucosamine [periplasm] + Phosphoenolpyruvate [cytosol] => N-acetyl-D-glucosamine 6-phosphate(2-) [cytosol] + Pyruvate [cytosol]

36. Transport of Pyruvate Reversible via Proton Symport, periplasmatic (PYRt2rpp)
   H+ [periplasm] + Pyruvate [periplasm] <=> H+ [cytosol] + Pyruvate [cytosol]

37. N-Acetylisoniazid permease, periplasmatic (ACISNZDppp)
   N-Acetylisoniazid [cytosol] <=> N-Acetylisoniazid [periplasm]

38. N-Acetylisoniazid diffusion extracellular to periplasm (ACISNZDtex)
   N-Acetylisoniazid [extracellular space] <=> N-Acetylisoniazid [periplasm]

39. N-acetylneuraminate diffusion extracellular to periplasm (ACNAMtex)
   N-acetylneuraminate [extracellular space] <=> N-acetylneuraminate [periplasm]

40. N-acetylneuraminic acid uptake via ABC transporter, periplasmatic (ACNAMabcpp)
   N-acetylneuraminate [periplasm] + ATP [cytosol] + H2O [cytosol] => N-acetylneuraminate [cytosol] + ADP [cytosol] + H+ [cytosol] + phosphate [cytosol]

41. acetate diffusion extracellular to periplasm (ACtex)
   Acetate [extracellular space] <=> Acetate [periplasm]

42. acetate transporter, periplasmatic (ACtrpp)
   Acetate [periplasm] <=> Acetate [cytosol]

43. Adenine diffusion extracellular to periplasm (ADEtex)
   Adenine [extracellular space] <=> Adenine [periplasm]

44. Adenosylcobalamin diffusion extracellular to periplasm (ADOCBLtex)
   Adenosylcobalamin [extracellular space] <=> Adenosylcobalamin [periplasm]

45. Adenosylcobalamin transport via ABC system, periplasmatic (ADOCBLabcpp)
   Adenosylcobalamin [periplasm] + ATP [cytosol] + H2O [cytosol] => Adenosylcobalamin [cytosol] + ADP [cytosol] + H+ [cytosol] + phosphate [cytosol]

46. Release of B12 by SIMPle Diffusion, periplasmatic (CBLTDepp)
   Adenosylcobalamin [cytosol] => Adenosylcobalamin [periplasm]

47. 2-Oxoglutarate diffusion extracellular to periplasm (AKGtex)
   2-Oxoglutarate [extracellular space] <=> 2-Oxoglutarate [periplasm]

48. 2-oxoglutarate reversible transport via symport, periplasmatic (AKGt2rpp)
   2-Oxoglutarate [periplasm] + H+ [periplasm] <=> 2-Oxoglutarate [cytosol] + H+ [cytosol]

49. L-alanyl-L-aspartate diffusion extracellular to periplasm (ALAASPtex)
   L-alanyl-L-aspartate [extracellular space] <=> L-alanyl-L-aspartate [periplasm]

50. L-alanyl-L-aspartate transport via ABC system, periplasmatic (ALAASPabcpp)
   L-alanyl-L-aspartate [periplasm] + ATP [cytosol] + H2O [cytosol] => ADP [cytosol] + L-alanyl-L-aspartate [cytosol] + H+ [cytosol] + phosphate [cytosol]

51. L-alanyl-L-glutamine diffusion extracellular to periplasm (ALAGLNtex)
   L-alanyl-L-glutamine [extracellular space] <=> L-alanyl-L-glutamine [periplasm]

52. L-alanyl-L-glutamine transport via ABC system, periplasmatic (ALAGLNabcpp)
   L-alanyl-L-glutamine [periplasm] + ATP [cytosol] + H2O [cytosol] => ADP [cytosol] + L-alanyl-L-glutamine [cytosol] + H+ [cytosol] + phosphate [cytosol]

53. L-alanyl-L-glutamate diffusion extracellular to periplasm (ALAGLUtex)
   L-alanyl-L-glutamate [extracellular space] <=> L-alanyl-L-glutamate [periplasm]

54. L-alanyl-L-glutamate transport via ABC system, periplasmatic (ALAGLUabcpp)
   L-alanyl-L-glutamate [periplasm] + ATP [cytosol] + H2O [cytosol] => ADP [cytosol] + L-alanyl-L-glutamate [cytosol] + H+ [cytosol] + phosphate [cytosol]

55. L-alanylglycine diffusion extracellular to periplasm (ALAGLYtex)
   L-alanylglycine [extracellular space] <=> L-alanylglycine [periplasm]

56. L-alanylglycine transport via ABC system, periplasmatic (ALAGLYabcpp)
   L-alanylglycine [periplasm] + ATP [cytosol] + H2O [cytosol] => ADP [cytosol] + L-alanylglycine [cytosol] + H+ [cytosol] + phosphate [cytosol]

57. L-alanyl-L-histidine diffusion extracellular to periplasm (ALAHIStex)
   L-alanyl-L-histidine [extracellular space] <=> L-alanyl-L-histidine [periplasm]

58. L-alanyl-L-histidine transport via ABC system, periplasmatic (ALAHISabcpp)
   L-alanyl-L-histidine [periplasm] + ATP [cytosol] + H2O [cytosol] => ADP [cytosol] + L-alanyl-L-histidine [cytosol] + H+ [cytosol] + phosphate [cytosol]

59. L-alanyl-L-leucine diffusion extracellular to periplasm (ALALEUtex)
   L-alanyl-L-leucine [extracellular space] <=> L-alanyl-L-leucine [periplasm]

60. L-alanyl-L-leucine transport via ABC system, periplasmatic (ALALEUabcpp)
   L-alanyl-L-leucine [periplasm] + ATP [cytosol] + H2O [cytosol] => ADP [cytosol] + L-alanyl-L-leucine [cytosol] + H+ [cytosol] + phosphate [cytosol]

61. L-alanyl-L-threonine diffusion extracellular to periplasm (ALATHRtex)
   L-alanyl-L-threonine [extracellular space] <=> L-alanyl-L-threonine [periplasm]

62. L-alanyl-L-threonine transport via ABC system, periplasmatic (ALATHRabcpp)
   L-alanyl-L-threonine [periplasm] + ATP [cytosol] + H2O [cytosol] => ADP [cytosol] + L-alanyl-L-threonine [cytosol] + H+ [cytosol] + phosphate [cytosol]

63. D-alanine diffusion extracellular to periplasm (ALA_Dtex)
   D-alanine [extracellular space] <=> D-alanine [periplasm]

64. D-Alanine Transport via Proton Symport, periplasmatic (DALAt2rpp)
   D-alanine [periplasm] + H+ [periplasm] <=> D-alanine [cytosol] + H+ [cytosol]

65. L-alanine diffusion extracellular to periplasm (ALA_Ltex)
   L-alanine [extracellular space] <=> L-alanine [periplasm]

66. Transport of Alanine via Pat4, periplasmatic (ALAPAT4tepp)
   L-alanine [periplasm] <=> L-alanine [cytosol]

67. L-alanine transport in via proton symport, periplasmatic (ALAt2pp)
   L-alanine [periplasm] + H+ [periplasm] => L-alanine [cytosol] + H+ [cytosol]

68. Allantoin diffusion extracellular to periplasm (ALLTNtex)
   Allantoin [extracellular space] <=> Allantoin [periplasm]

69. Allatoin transport in via proton symport, periplasmatic (ALLTNt2rpp)
   Allantoin [periplasm] + H+ [periplasm] <=> Allantoin [cytosol] + H+ [cytosol]

70. 7-Amino Nitrozepam diffusion extracellular to periplasm (ANZPtex)
   7-Amino Nitrozepam [extracellular space] <=> 7-Amino Nitrozepam [periplasm]

71. Arabinotriose diffusion extracellular to periplasm (ARABTTRtex)
   Arabinotriose [extracellular space] <=> Arabinotriose [periplasm]

72. D-Arabinose diffusion extracellular to periplasm (ARAB_Dtex)
   D-Arabinose [extracellular space] <=> D-Arabinose [periplasm]

73. D-Arabinose transport via proton symport, periplasmatic (ARABDt2pp)
   D-Arabinose [periplasm] + H+ [periplasm] <=> D-Arabinose [cytosol] + H+ [cytosol]

74. L-arabinose diffusion extracellular to periplasm (ARAB_Ltex)
   L-arabinose [extracellular space] <=> L-arabinose [periplasm]

75. L-arabinose transport via ABC system, periplasmatic (ARBabcpp), EC 3.6.3.17
   L-arabinose [periplasm] + ATP [cytosol] + H2O [cytosol] => ADP [cytosol] + L-arabinose [cytosol] + H+ [cytosol] + phosphate [cytosol]

76. Arbutin diffusion extracellular to periplasm (ARBTtex)
   Arbutin [extracellular space] <=> Arbutin [periplasm]

77. arbutin transport via PEP:Pyr PTS, periplasmatic (ARBTptspp)
   Arbutin [periplasm] + Phosphoenolpyruvate [cytosol] => Arbutin 6-phosphate [cytosol] + Pyruvate [cytosol]

78. L-arginine diffusion extracellular to periplasm (ARG_Ltex)
   L-arginine [extracellular space] <=> L-arginine [periplasm]

79. Y+Lat2 Utilized Transport, periplasmatic (r1667pp)
   L-arginine [periplasm] + Ornithine [cytosol] <=> L-arginine [cytosol] + Ornithine [periplasm]

80. ornithine transport via ABC system, periplasmatic (ORNabcpp), EC 3.6.3.21
   ATP [cytosol] + H2O [cytosol] + Ornithine [periplasm] => ADP [cytosol] + H+ [cytosol] + Ornithine [cytosol] + phosphate [cytosol]

81. orntithine reversible transport in via proton symport, periplasmatic (ORNt2rpp)
   H+ [periplasm] + Ornithine [periplasm] <=> H+ [cytosol] + Ornithine [cytosol]

82. putrescine/ornithine antiporter, periplasmatic (PTRCORNt7pp)
   Ornithine [cytosol] + Putrescine [periplasm] <=> Ornithine [periplasm] + Putrescine [cytosol]

83. Ornithine diffusion extracellular to periplasm (ORNtex)
   Ornithine [extracellular space] <=> Ornithine [periplasm]

84. L-aspartate diffusion extracellular to periplasm (ASP_Ltex)
   L-aspartate [extracellular space] <=> L-aspartate [periplasm]

85. L-aspartate transport via ABC system, periplasmatic (ASPabcpp), EC 3.6.3.21
   L-aspartate [periplasm] + ATP [cytosol] + H2O [cytosol] => ADP [cytosol] + L-aspartate [cytosol] + H+ [cytosol] + phosphate [cytosol]

86. Aspartate transport via proton symport (2 H) irreversible, periplasmatic (ASPt2_2ipp)
   L-aspartate [periplasm] + 2 H+ [periplasm] => L-aspartate [cytosol] + 2 H+ [cytosol]

87. L-asparate transport via proton symport (3 H), periplasmatic (ASPt2_3pp)
   L-aspartate [periplasm] + 3 H+ [periplasm] => L-aspartate [cytosol] + 3 H+ [cytosol]

88. (R)-3-hydroxybutyrate diffusion extracellular to periplasm (BHBtex)
   (R)-3-hydroxybutyrate [extracellular space] <=> (R)-3-hydroxybutyrate [periplasm]

89. Transport of (R)-3-hydroxybutanoate [extraorganism-cytosol](passive), periplasmatic (BHBtppp)
   (R)-3-hydroxybutyrate [periplasm] <=> (R)-3-hydroxybutyrate [cytosol]

90. Benzamide transport via proton symport, periplasm (BZAMt2rpp)
   Benzamide [periplasm] + H+ [periplasm] <=> Benzamide [cytosol] + H+ [cytosol]

91. beta-glucuronidase reaction product export Benzoate, periplasmatic (BZtepp)
   benzoate [cytosol] => benzoate [periplasm]

92. benzoate diffusion extracellular to periplasm (BZtex)
   benzoate [extracellular space] <=> benzoate [periplasm]

93. chenodeoxycholate diffusion extracellular to periplasm (C02528tex)
   chenodeoxycholate [extracellular space] <=> chenodeoxycholate [periplasm]

94. calcium(2+) diffusion extracellular to periplasm (CA2tex), EC 3.6.3.8
   calcium(2+) [extracellular space] <=> calcium(2+) [periplasm]

95. Calcium transport via proton antiport, irreversible, periplasmatic (CAt4ipp)
   calcium(2+) [periplasm] + H+ [cytosol] => calcium(2+) [cytosol] + H+ [periplasm]

96. Cob(I)alamin diffusion extracellular to periplasm (CBL1tex)
   Cob(I)alamin [extracellular space] <=> Cob(I)alamin [periplasm]

97. Cob(1)alamin transport via ABC system, periplasmatic (CBL1abcpp), EC 3.6.3.33
   ATP [cytosol] + Cob(I)alamin [periplasm] + H2O [cytosol] => ADP [cytosol] + Cob(I)alamin [cytosol] + H+ [cytosol] + phosphate [cytosol]

98. Cobalamin secretion, periplasmatic (CBl1tepp)
   Cob(I)alamin [cytosol] => Cob(I)alamin [periplasm]

99. Cob(II)alamin diffusion extracellular to periplasm (CBL2tex)
   Cob(II)alamin [extracellular space] <=> Cob(II)alamin [periplasm]

100. Cob(II)alamin transport via ABC system, periplasmatic (CBL2abcpp)
   ATP [cytosol] + Cob(II)alamin [periplasm] + H2O [cytosol] => ADP [cytosol] + Cob(II)alamin [cytosol] + H+ [cytosol] + phosphate [cytosol]

101. cadmium transport out via ABC system, periplasmatic (CD2abc1pp)
   ATP [cytosol] + Cadmium [cytosol] + H2O [cytosol] => ADP [cytosol] + Cadmium [periplasm] + H+ [cytosol] + phosphate [cytosol]

102. Cadmium diffusion extracellular to periplasm (CD2tex)
   Cadmium [extracellular space] <=> Cadmium [periplasm]

103. L-cysteinylglycine diffusion extracellular to periplasm (CGLYtex)
   L-cysteinylglycine [extracellular space] <=> L-cysteinylglycine [periplasm]

104. L-cysteinylglycine transport via ABC system, periplasmatic (CGLYabcpp)
   ATP [cytosol] + L-cysteinylglycine [periplasm] + H2O [cytosol] => ADP [cytosol] + L-cysteinylglycine [cytosol] + H+ [cytosol] + phosphate [cytosol]

105. Chloramphenicol diffusion extracellular to periplasm (CHLPHNCLtex)
   Chloramphenicol [extracellular space] <=> Chloramphenicol [periplasm]

106. Cholate diffusion extracellular to periplasm (CHOLATEtex)
   Cholate [extracellular space] <=> Cholate [periplasm]

107. Citrate diffusion extracellular to periplasm (CITtex)
   Citrate [extracellular space] <=> Citrate [periplasm]

108. citrate transport in via proton symport, periplasmatic (CITt2pp)
   Citrate [periplasm] + H+ [periplasm] => Citrate [cytosol] + H+ [cytosol]

109. Citrate transport via succinate antiport, periplasmatic (CITt7pp)
   Citrate [periplasm] + Succinate [cytosol] <=> Citrate [cytosol] + Succinate [periplasm]

110. succinate transport via proton symport (2 H), periplasmatic (SUCCt2_2pp)
   2 H+ [periplasm] + Succinate [periplasm] => 2 H+ [cytosol] + Succinate [cytosol]

111. Succinate transport via diffusion, periplasmatic (SUCCtpp)
   Succinate [cytosol] <=> Succinate [periplasm]

112. Succintate transport via proton symport (3 H), periplasmatic (SUCCt2_3pp)
   3 H+ [periplasm] + Succinate [periplasm] => 3 H+ [cytosol] + Succinate [cytosol]

113. Succinate diffusion extracellular to periplasm (SUCCtex)
   Succinate [extracellular space] <=> Succinate [periplasm]

114. Chloride diffusion extracellular to periplasm (CLtex)
   Chloride [extracellular space] <=> Chloride [periplasm]

115. Major Facilitator(MFS) TCDB:2.A.1.14.6, periplasmatic (r2137pp)
   Chloride [periplasm] <=> Chloride [cytosol]

116. carbon dioxide diffusion extracellular to periplasm (CO2tex)
   CO2 [extracellular space] <=> CO2 [periplasm]

117. CO2 Transporter via Diffusion, periplasmatic (CO2tpp)
   CO2 [periplasm] <=> CO2 [cytosol]

118. Co2+ diffusion extracellular to periplasm (COBALT2tex)
   Co2+ [extracellular space] <=> Co2+ [periplasm]

119. cobalt transport in/out via permease (no H+), periplasmatic (COBALTt5pp)
   Co2+ [cytosol] <=> Co2+ [periplasm]

120. cytosine diffusion extracellular to periplasm (CSNtex)
   cytosine [extracellular space] <=> cytosine [periplasm]

121. cytosine transport in via proton symport, periplasmatic (CSNt2pp)
   cytosine [periplasm] + H+ [periplasm] => cytosine [cytosol] + H+ [cytosol]

122. crotonobetaine diffusion extracellular to periplasm (CTBTtex)
   crotonobetaine [extracellular space] <=> crotonobetaine [periplasm]

123. Crotonobetaine transport, periplasmatic (CTBTtpp)
   crotonobetaine [cytosol] => crotonobetaine [periplasm]

124. Cu2+ diffusion extracellular to periplasm (CU2tex)
   Cu2+ [extracellular space] <=> Cu2+ [periplasm]

125. Copper transport via ABC system, periplasmatic (Cuabcpp)
   ATP [cytosol] + Cu2+ [periplasm] + H2O [cytosol] => ADP [cytosol] + Cu2+ [cytosol] + H+ [cytosol] + phosphate [cytosol]

126. Copper export via ATPase, periplasmatic (Cut1pp)
   ATP [cytosol] + Cu2+ [cytosol] + H2O [cytosol] => ADP [cytosol] + Cu2+ [periplasm] + H+ [cytosol] + phosphate [cytosol]

127. L-cysteine diffusion extracellular to periplasm (CYS_Ltex)
   L-cysteine [extracellular space] <=> L-cysteine [periplasm]

128. L-cysteine reversible transport via proton symport, periplasmatic (CYSt2rpp)
   L-cysteine [periplasm] + H+ [periplasm] <=> L-cysteine [cytosol] + H+ [cytosol]

129. Clonazepam diffusion extracellular to periplasm (CZPtex)
   Clonazepam [extracellular space] <=> Clonazepam [periplasm]

130. deoxycholic acid diffusion extracellular to periplasm (DCHACtex)
   deoxycholic acid [extracellular space] <=> deoxycholic acid [periplasm]

131. Gemcitabine diffusion extracellular to periplasm (DFDCYTDtex)
   Gemcitabine [extracellular space] <=> Gemcitabine [periplasm]

132. Cytidine Deaminase (Gemcitabine), periplasmatic (DFDCYTDDepp)
   Gemcitabine + H2O + H+ => 2,2-Difluorodeoxyuridine + Ammonium  (periplasm)

133. 2,2-Difluorodeoxyuridine diffusion extracellular to periplasm (DFDURItex)
   2,2-Difluorodeoxyuridine [extracellular space] <=> 2,2-Difluorodeoxyuridine [periplasm]

134. glycochenodeoxycholate diffusion extracellular to periplasm (DGCHOLtex)
   glycochenodeoxycholate [extracellular space] <=> glycochenodeoxycholate [periplasm]

135. Dimethyl sulfoxide diffusion extracellular to periplasm (DMSOtex)
   Dimethyl sulfoxide [extracellular space] <=> Dimethyl sulfoxide [periplasm]

136. Dimethyl sulfide diffusion extracellular to periplasm (DMStex)
   Dimethyl sulfide [extracellular space] <=> Dimethyl sulfide [periplasm]

137. 2-deoxy-D-ribose diffusion extracellular to periplasm (DRIBtex)
   2-deoxy-D-ribose [extracellular space] <=> 2-deoxy-D-ribose [periplasm]

138. Deoxyribose transport via ABC system, periplasmatic (DRIBabcpp)
   ATP [cytosol] + 2-deoxy-D-ribose [periplasm] + H2O [cytosol] => ADP [cytosol] + 2-deoxy-D-ribose [cytosol] + H+ [cytosol] + phosphate [cytosol]

139. etha[c] diffusion extracellular to periplasm (ETHAtex)
   Ethanolamine [extracellular space] <=> Ethanolamine [periplasm]

140. Ethanolamine transport in via proton symport, periplasmatic (ETHAt2pp)
   Ethanolamine [periplasm] + H+ [periplasm] => Ethanolamine [cytosol] + H+ [cytosol]

141. ethanol diffusion extracellular to periplasm (ETOHtex)
   Ethanol [extracellular space] <=> Ethanol [periplasm]

142. ethanol reversible transport via proton symport, periplasmatic (ETOHt2rpp)
   Ethanol [periplasm] + H+ [periplasm] <=> Ethanol [cytosol] + H+ [cytosol]

143. 5-Fluorocytosine diffusion extracellular to periplasm (FCSNtex)
   5-Fluorocytosine [extracellular space] <=> 5-Fluorocytosine [periplasm]

144. 5-fluorocytosine transport via Faciliated Diffusion, periplasmatic (FCSNtpp)
   5-Fluorocytosine [periplasm] <=> 5-Fluorocytosine [cytosol]

145. Fe2+ diffusion extracellular to periplasm (FE2tex)
   Fe2+ [extracellular space] <=> Fe2+ [periplasm]

146. iron (II) transport via ABC system, periplasmatic (FE2abcpp)
   ATP [cytosol] + Fe2+ [periplasm] + H2O [cytosol] => ADP [cytosol] + Fe2+ [cytosol] + H+ [cytosol] + phosphate [cytosol]

147. Fe3+ diffusion extracellular to periplasm (FE3tex)
   Fe3+ [extracellular space] <=> Fe3+ [periplasm]

148. iron (III) transport via ABC system, periplasmatic (FE3abcpp), EC 3.6.3.30
   ATP [cytosol] + Fe3+ [periplasm] + H2O [cytosol] => ADP [cytosol] + Fe3+ [cytosol] + H+ [cytosol] + phosphate [cytosol]

149. Ferrichrome diffusion extracellular to periplasm (FECRMtex)
   Ferrichrome [extracellular space] <=> Ferrichrome [periplasm]

150. Ferrichrome transport via ABC module, periplasmatic (FECRMabcpp), EC 3.6.3.34
   ATP [cytosol] + Ferrichrome [periplasm] + H2O [cytosol] => ADP [cytosol] + Ferrichrome [cytosol] + H+ [cytosol] + phosphate [cytosol]

151. Formate diffusion extracellular to periplasm (FORtex)
   Formate [extracellular space] <=> Formate [periplasm]

152. formate transport in via proton symport, periplasmatic (FORt2rpp)
   Formate [periplasm] + H+ [periplasm] <=> Formate [cytosol] + H+ [cytosol]

153. D-Fructose diffusion extracellular to periplasm (FRUtex)
   D-Fructose [extracellular space] <=> D-Fructose [periplasm]

154. D-fructose transport via PEP:Pyr PTS, periplasmatic (FRUptspp)
   D-Fructose [periplasm] + Phosphoenolpyruvate [cytosol] => D-Fructose 1-phosphate [cytosol] + Pyruvate [cytosol]

155. L-Fucose 1-phosphate diffusion extracellular to periplasm (FUC1P_Ltex)
   L-Fucose 1-phosphate [extracellular space] <=> L-Fucose 1-phosphate [periplasm]

156. Fucose 1-phosphate transport via phosphate antiport, periplasmatic (F1PPtpp)
   L-Fucose 1-phosphate [periplasm] + 2 phosphate [cytosol] <=> L-Fucose 1-phosphate [cytosol] + 2 phosphate [periplasm]

157. L-fucose diffusion extracellular to periplasm (FUC_Ltex)
   L-fucose [extracellular space] <=> L-fucose [periplasm]

158. L-fucose transport via proton symport (2 per proton), periplasmatic (FUCt2_1pp)
   2 L-fucose [periplasm] + H+ [periplasm] <=> 2 L-fucose [cytosol] + H+ [cytosol]

159. Fumarate diffusion extracellular to periplasm (FUMtex)
   Fumarate [extracellular space] <=> Fumarate [periplasm]

160. Fumarate transport via proton symport (2 H), periplasmatic (FUMt2_2pp)
   Fumarate [periplasm] + 2 H+ [periplasm] => Fumarate [cytosol] + 2 H+ [cytosol]

161. fumarate reversible transport via symport, periplasmatic (FUMt2rpp)
   Fumarate [periplasm] + H+ [periplasm] <=> Fumarate [cytosol] + H+ [cytosol]

162. D-Glucose 6-phosphate diffusion extracellular to periplasm (G6Ptex)
   D-Glucose 6-phosphate [extracellular space] <=> D-Glucose 6-phosphate [periplasm]

163. Glucose-6-phosphate transport via phosphate antiport, periplasmatic (G6Pt6_2pp)
   D-Glucose 6-phosphate [periplasm] + 2 phosphate [cytosol] => D-Glucose 6-phosphate [cytosol] + 2 phosphate [periplasm]

164. D-Galactonate diffusion extracellular to periplasm (GALCTN_Dtex)
   D-Galactonate [extracellular space] <=> D-Galactonate [periplasm]

165. D-galactonate transport via proton symport, reversible, periplasmatic (GALCTNt2rpp)
   D-Galactonate [periplasm] + H+ [periplasm] <=> D-Galactonate [cytosol] + H+ [cytosol]

166. D-Galactarate diffusion extracellular to periplasm (GALCT_Dtex)
   D-Galactarate [extracellular space] <=> D-Galactarate [periplasm]

167. galactarate transport in via proton symport, periplasmatic (GALACtpp)
   D-Galactarate [periplasm] + H+ [periplasm] <=> D-Galactarate [cytosol] + H+ [cytosol]

168. galactitol diffusion extracellular to periplasm (GALTtex)
   galactitol [extracellular space] <=> galactitol [periplasm]

169. Galactitol transport via PEP:Pyr PTS, periplasmatic (GALTptspp)
   galactitol [periplasm] + Phosphoenolpyruvate [cytosol] => Galactitol 1-phosphate [cytosol] + Pyruvate [cytosol]

170. galacturonate transport in via proton symport, periplasmatic (GALURt2rpp)
   D-Galacturonate [cytosol] + H+ [cytosol] <=> D-Galacturonate [periplasm] + H+ [periplasm]

171. D-Galacturonate diffusion extracellular to periplasm (GALURtex)
   D-Galacturonate [extracellular space] <=> D-Galacturonate [periplasm]

172. D-Galactose diffusion extracellular to periplasm (GALtex)
   D-Galactose [extracellular space] <=> D-Galactose [periplasm]

173. D-galactose transport via ABC system, periplasmatic (GALabcpp), EC 3.6.3.17
   ATP [cytosol] + D-Galactose [periplasm] + H2O [cytosol] => ADP [cytosol] + D-Galactose [cytosol] + H+ [cytosol] + phosphate [cytosol]

174. D-Galactose Transport via Proton Symport, periplasmatic (GALt2_2pp)
   D-Galactose [periplasm] + 2 H+ [periplasm] <=> D-Galactose [cytosol] + 2 H+ [cytosol]

175. D-Glucosamine diffusion extracellular to periplasm (GAMtex)
   D-Glucosamine [extracellular space] <=> D-Glucosamine [periplasm]

176. D-glucosamine transport via PEP:Pyr PTS, periplasmatic (GAMptspp)
   D-Glucosamine [periplasm] + Phosphoenolpyruvate [cytosol] => D-Glucosamine 6-phosphate [cytosol] + Pyruvate [cytosol]

177. glucosamine transport (proton symport), periplasmatic (GAMt2rpp)
   D-Glucosamine [periplasm] + H+ [periplasm] <=> D-Glucosamine [cytosol] + H+ [cytosol]

178. gamma-butyrobetaine diffusion extracellular to periplasm (GBBTNtex)
   gamma-butyrobetaine [extracellular space] <=> gamma-butyrobetaine [periplasm]

179. gamma-butyrobetaine transport, periplasmatic (GBBTNtpp)
   gamma-butyrobetaine [cytosol] => gamma-butyrobetaine [periplasm]

180. glycolaldehyde diffusion extracellular to periplasm (GCALDtex)
   glycolaldehyde [extracellular space] <=> glycolaldehyde [periplasm]

181. Glycoaldehydye reversible transport, periplasmatic (GCALDtpp)
   glycolaldehyde [periplasm] <=> glycolaldehyde [cytosol]

182. Glycocholate diffusion extracellular to periplasm (GCHOLAtex)
   glycocholate [extracellular space] <=> glycocholate [periplasm]

183. D-gluconate diffusion extracellular to periplasm (GLCNtex)
   D-gluconate [extracellular space] <=> D-gluconate [periplasm]

184. D-gluconate transport via proton symport, reversible, periplasmatic (GLCNt2rpp)
   D-gluconate [periplasm] + H+ [periplasm] <=> D-gluconate [cytosol] + H+ [cytosol]

185. D-glucarate(2-) diffusion extracellular to periplasm (GLCRtex)
   D-glucarate(2-) [extracellular space] <=> D-glucarate(2-) [periplasm]

186. glucarate transport in via proton symport, periplasmatic (GLCRt2pp)
   D-glucarate(2-) [periplasm] + H+ [periplasm] <=> D-glucarate(2-) [cytosol] + H+ [cytosol]

187. D-glucuronate diffusion extracellular to periplasm (GLCURtex)
   D-glucuronate [extracellular space] <=> D-glucuronate [periplasm]

188. glucuronate transport in via proton symport, periplasmatic (GLCURt2rpp)
   D-glucuronate [periplasm] + H+ [periplasm] <=> D-glucuronate [cytosol] + H+ [cytosol]

189. D-glucose diffusion extracellular to periplasm (GLC_Dtex)
   D-glucose [extracellular space] <=> D-glucose [periplasm]

190. D-glucose transport via ABC system, periplasmatic (GLCabcpp), EC 3.6.3.17
   ATP [cytosol] + D-glucose [periplasm] + H2O [cytosol] => ADP [cytosol] + D-glucose [cytosol] + H+ [cytosol] + phosphate [cytosol]

191. D-glucose transport via PEP:Pyr PTS, periplasmatic (GLCptspp)
   D-glucose [periplasm] + Phosphoenolpyruvate [cytosol] => D-Glucose 6-phosphate [cytosol] + Pyruvate [cytosol]

192. D-glucose transport in via proton symport, periplasmatic (GLCt2pp)
   D-glucose [periplasm] + H+ [periplasm] => D-glucose [cytosol] + H+ [cytosol]

193. L-glutamine diffusion extracellular to periplasm (GLN_Ltex)
   L-glutamine [extracellular space] <=> L-glutamine [periplasm]

194. L-glutamine transport via ABC system, periplasmatic (GLNabcpp), EC 3.6.3.21
   ATP [cytosol] + L-glutamine [periplasm] + H2O [cytosol] => ADP [cytosol] + L-glutamine [cytosol] + H+ [cytosol] + phosphate [cytosol]

195. L-glutamate diffusion extracellular to periplasm (GLU_Ltex)
   L-glutamate [extracellular space] <=> L-glutamate [periplasm]

196. L-glutamate transport via ABC system, periplasmatic (GLUabcpp), EC 3.6.3.21
   ATP [cytosol] + L-glutamate [periplasm] + H2O [cytosol] => ADP [cytosol] + L-glutamate [cytosol] + H+ [cytosol] + phosphate [cytosol]

197. L-glutamate transport via proton symport, reversible, periplasmatic (GLUt2rpp)
   L-glutamate [periplasm] + H+ [periplasm] <=> L-glutamate [cytosol] + H+ [cytosol]

198. Major Facilitator (Mfs) Tcdb:2.A.18.6.3, periplasmatic (r1144pp)
   L-glutamate [periplasm] + Sodium [periplasm] => L-glutamate [cytosol] + Sodium [cytosol]

199. Glycyl-L-asparagine diffusion extracellular to periplasm (GLYASNtex)
   Glycyl-L-asparagine [extracellular space] <=> Glycyl-L-asparagine [periplasm]

200. Glycyl-L-asparagine transport via ABC system, periplasmatic (GLYASNabcpp)
   ATP [cytosol] + Glycyl-L-asparagine [periplasm] + H2O [cytosol] => ADP [cytosol] + Glycyl-L-asparagine [cytosol] + H+ [cytosol] + phosphate [cytosol]

201. Glycyl-L-aspartate diffusion extracellular to periplasm (GLYASPtex)
   Glycyl-L-aspartate [extracellular space] <=> Glycyl-L-aspartate [periplasm]

202. Glycyl-L-aspartate transport via ABC system, periplasmatic (GLYASPabcpp)
   ATP [cytosol] + Glycyl-L-aspartate [periplasm] + H2O [cytosol] => ADP [cytosol] + Glycyl-L-aspartate [cytosol] + H+ [cytosol] + phosphate [cytosol]

203. glycine betaine diffusion extracellular to periplasm (GLYBtex)
   glycine betaine [extracellular space] <=> glycine betaine [periplasm]

204. Glycine betaine transport via ABC system, periplasmatic (GLYBabcpp)
   ATP [cytosol] + glycine betaine [periplasm] + H2O [cytosol] => ADP [cytosol] + glycine betaine [cytosol] + H+ [cytosol] + phosphate [cytosol]

205. Glycerol 3-phosphate diffusion extracellular to periplasm (GLYC3Ptex)
   Glycerol 3-phosphate [extracellular space] <=> Glycerol 3-phosphate [periplasm]

206. sn-Glycerol 3-phosphate transport via ABC system, periplasmatic (GLYC3Pabcpp), EC 3.6.3.20
   ATP [cytosol] + Glycerol 3-phosphate [periplasm] + H2O [cytosol] => ADP [cytosol] + Glycerol 3-phosphate [cytosol] + H+ [cytosol] + phosphate [cytosol]